Aminoacyl-tRNA biosynthesis in Fusarium graminearum
Subsystem of Fusarium_graminearum_carvefungi (JorgeAEP/JorgeEspejel_MasterThesis), a genome-scale metabolic model of Fusarium graminearum. It holds 19 reactions and 21 genes.
The model file names no subsystems; reactions are grouped by the subsystem or pathway that their identifiers have in BiGG, VMH, KEGG or MetaCyc, so a group may be only a fragment of its pathway.

- ATP(4-) + TRNA(Tyr) + L-tyrosine zwitterion → AMP(2-) + diphosphate(3-) + Tyr-tRNA(Tyr) in the cytosol. L-Tyrosine:tRNA(Tyr) ligase (AMP-forming) (6.1.1.1), encoded by XP_011316453.1. KEGG R02918.
- ATP(4-) + L-methionine zwitterion + TRNA(Met) → AMP(2-) + Met-tRNA(Met) + diphosphate(3-) in the cytosol. L-Methionine:tRNAMet ligase (AMP-forming) (6.1.1.10), encoded by FGSG_05769. KEGG R03659.
- ATP(4-) + L-serine zwitterion + TRNA(Ser) → AMP(2-) + diphosphate(3-) + Ser-tRNA(Ser) in the cytosol. L-Serine:tRNA(Ser) ligase (AMP-forming) (6.1.1.11), encoded by FGSG_04384. KEGG R03662.
- L-aspartate + ATP(4-) + TRNA(Asp) → AMP(2-) + Asp-tRNA(Asp) + diphosphate(3-) in the cytosol. L-Aspartate:tRNA(Asp) ligase (AMP-forming) (6.1.1.12|6.1.1.23), encoded by FGSG_01976. KEGG R05577.
- ATP(4-) + glycine zwitterion + TRNA(Gly) → AMP(2-) + Gly-tRNA(Gly) + diphosphate(3-) in the cytosol. glycine:tRNA(Gly) ligase (AMP-forming) (6.1.1.14), encoded by XP_011326635.1. KEGG R03654.
- ATP(4-) + L-proline zwitterion + TRNA(Pro) → AMP(2-) + diphosphate(3-) + Pro-tRNA(Pro) in the cytosol. L-proline:tRNA(Pro) ligase (AMP-forming) (6.1.1.15), encoded by FGSG_13130. KEGG R03661.
- ATP(4-) + L-cysteine zwitterion + TRNA(Cys) → AMP(2-) + Cys-tRNA(Cys) + diphosphate(3-) in the cytosol. L-Cysteine:tRNA(Cys) ligase (AMP-forming) (6.1.1.16), encoded by XP_011324575.1. KEGG R03650.
- ATP(4-) + L-glutamine zwitterion + TRNA(Gln) → AMP(2-) + Gln-tRNA(Gln) + diphosphate(3-) in the cytosol. L-Glutamine:tRNA(Gln) ligase (AMP-forming) (6.1.1.18), encoded by XP_011318493.1. KEGG R03652.
- L-argininium + ATP(4-) + TRNA(Arg) → AMP(2-) + Arg-tRNA(Arg) + diphosphate(3-) in the cytosol. L-Arginine:tRNA(Arg) ligase (AMP-forming) (6.1.1.19), encoded by FGSG_11822 or XP_011326192.1. KEGG R03646.
- ATP(4-) + TRNA(Trp) + L-tryptophan zwitterion → AMP(2-) + diphosphate(3-) + Trp-tRNA(Trp) in the cytosol. L-Tryptophan -tRNA(Trp) ligase (AMP-forming) (6.1.1.2), encoded by XP_011319078.1. KEGG R03664.
- ATP(4-) + L-phenylalanine zwitterion + TRNA(Phe) → AMP(2-) + Phe-tRNA(Phe) + diphosphate(3-) in the cytosol. L-Phenylalanine:tRNA(Ala) ligase (AMP-forming) (6.1.1.20), encoded by XP_011323968.1. KEGG R03660.
- ATP(4-) + L-histidine zwitterion + TRNA(His) → AMP(2-) + His-tRNA(His) + diphosphate(3-) in the cytosol. L-Histidine:tRNA(His) ligase (AMP-forming) (6.1.1.21), encoded by XP_011326540.1. KEGG R03655.
- L-asparagine zwitterion + ATP(4-) + TRNA(Asn) → AMP(2-) + Asn-tRNA(Asn) + diphosphate(3-) in the cytosol. L-Asparagine:tRNA(Asn) ligase (AMP-forming) (6.1.1.22), encoded by XP_011319847.1 or FGSG_10797. KEGG R03648.
- ATP(4-) + L-threonine zwitterion + TRNA(Thr) → AMP(2-) + diphosphate(3-) + Thr-tRNA(Thr) in the cytosol. L-Threonine:tRNA(Thr) ligase (AMP-forming) (6.1.1.3), encoded by XP_011317025.1. KEGG R03663.
- ATP(4-) + L-leucine zwitterion + TRNA(Leu) → AMP(2-) + Leu-tRNA(Leu) + diphosphate(3-) in the cytosol. L-Leucine:tRNA(Leu) ligase (AMP-forming) (6.1.1.4), encoded by XP_011324628.1. KEGG R03657.
- ATP(4-) + L-isoleucine zwitterion + TRNA(Ile) → AMP(2-) + Ile-tRNA(Ile) + diphosphate(3-) in the cytosol. L-Isoleucine:tRNA(Ile) ligase (AMP-forming) (6.1.1.5), encoded by FGSG_05514. KEGG R03656.
- ATP(4-) + L-lysinium + TRNA(Lys) → AMP(2-) + Lys-tRNA(Lys) + diphosphate(3-) in the cytosol. L-lysine:tRNALys ligase (AMP-forming) (6.1.1.6), encoded by FGSG_05364. KEGG R03658.
- L-alanine zwitterion + ATP(4-) + TRNA(Ala) → Ala-tRNA(Ala) + AMP(2-) + diphosphate(3-) in the cytosol. L-Alanine:tRNA(Ala) ligase (AMP-forming) (6.1.1.7), encoded by XP_011316641.1. KEGG R03038.
- ATP(4-) + TRNA(Val) + L-valine zwitterion → AMP(2-) + diphosphate(3-) + Val-tRNA(Val) in the cytosol. L-Valine:tRNAVal ligase (AMP-forming) (6.1.1.9), encoded by XP_011326504.1. KEGG R03665.

Genes: XP_011316453.1, FGSG_05769, FGSG_04384, FGSG_01976, XP_011326635.1, FGSG_13130, XP_011324575.1, XP_011318493.1, FGSG_11822, XP_011326192.1, XP_011319078.1, XP_011323968.1, XP_011326540.1, XP_011319847.1, FGSG_10797, XP_011317025.1, XP_011324628.1, FGSG_05514, FGSG_05364, XP_011316641.1, XP_011326504.1